Starch and sucrose metabolism in Bacteroides coprophilus DSM 18228
Subsystem of AGORA 1.03 Bacteroides coprophilus DSM 18228, a genome-scale metabolic model of Bacteroides coprophilus DSM 18228. It holds 12 reactions and 16 genes.

- Maltose + maltotriose -> D-glucose + Maltotetraose in the cytosol. Amylomaltase (maltotriose) (EC 2.4.1.25), encoded by 547042.5.peg.2111.
- H2O + alpha-Methyl-D-glucoside <-> D-glucose + methanol in the cytosol. beta-glucosidase (methyl-alpha-D-glucoside), encoded by 547042.5.peg.1770 or 547042.5.peg.1781 or (547042.5.peg.186 and 547042.5.peg.187) or 547042.5.peg.547 or 547042.5.peg.842.
- H2O + beta-Methylglucoside <-> D-glucose + methanol in the cytosol. beta-glucosidase, encoded by 547042.5.peg.1770 or 547042.5.peg.1781 or (547042.5.peg.186 and 547042.5.peg.187) or 547042.5.peg.547 or 547042.5.peg.842.
- Maltose + Maltotetraose -> D-glucose + maltopentaose in the cytosol. Amylomaltase (maltotetraose) (EC 2.4.1.25), encoded by 547042.5.peg.2111.
- Maltose + maltopentaose -> D-glucose + Maltohexaose in the cytosol. Amylomaltase (maltopentaose) (EC 2.4.1.25), encoded by 547042.5.peg.2111.
- Maltose + Maltohexaose -> D-glucose + maltoheptaose in the cytosol. Amylomaltase (maltohexaose) (EC 2.4.1.25), encoded by 547042.5.peg.2111.
- cellobiose + H2O -> 2 D-glucose in the cytosol. 1,4-beta-D-Glucan glucohydrolase (EC 3.2.1.21, 3.2.1.74), encoded by 547042.5.peg.1770 or 547042.5.peg.1781 or (547042.5.peg.186 and 547042.5.peg.187) or 547042.5.peg.547 or 547042.5.peg.842.
- cellobiose + H2O <-> 2 beta D-glucose in the cytosol. 1,4-beta-D-Glucan glucohydrolase, reversible, encoded by 547042.5.peg.1770 or 547042.5.peg.1781 or (547042.5.peg.186 and 547042.5.peg.187) or 547042.5.peg.547 or 547042.5.peg.842.
- H2O + Sucrose 6-phosphate -> D-Fructose + D-Glucose 6-phosphate in the cytosol. beta-fructofuranosidase (EC 3.2.1.26), encoded by 547042.5.peg.2046.
- Glycogen + H+ + phosphate <-> D-Glucose 1-phosphate + glycogen(n-1) in the cytosol. Glycogen phosphorylase, encoded by 547042.5.peg.1057.
- H2O + Maltose -> 2 D-glucose in the cytosol. Alpha-Glucosidase (EC 3.2.1.20), encoded by 547042.5.peg.2132 or 547042.5.peg.275 or 547042.5.peg.49 or 547042.5.peg.785.
- Acetyl-CoA + Maltose <-> Acetyl-maltose + CoA in the cytosol. maltose O-acetyltransferase (EC 2.3.1.79), encoded by 547042.5.peg.2319 or 547042.5.peg.3272 or 547042.5.peg.363.